Path2Models BMID000000142061: Xylene degradation
Organism: Helicobacter pylori (strain Gambia94/24)
1 reaction and 1 gene.
The model assigns no subsystems; reactions are grouped by the KEGG pathway of their KEGG reaction, so a group may be only a fragment of its pathway. Arrows are two-way because the pipeline did not curate directions.

1. 2-Hydroxy-5-methyl-cis,cis-muconate 2-Oxo-5-methyl-cis-muconate isomerase (MNXR30526_i), EC 5.3.2.-
   2-Hydroxy-5-methyl-cis,cis-muconate <=> 5-methyl-2-oxo-3-hexene-1,6-dioate  (intracellular)
   Genes: HPGAM_04770